Nitrogen metabolism - Paenibacillus sp. M2
KEGG pathway pamz00910
Organism: Paenibacillus sp. M2 (Prokaryotes > Bacteria > Bacilli > Paenibacillus)
Derived from the reference map by orthology, which does not show that the pathway is active here.
Only part of this genome's gene assignments is listed here.
Class: Metabolism > Energy metabolism

Reactions
Ammonia => L-Glutamine. ATP + L-Glutamate + Ammonia <=> ADP + Orthophosphate + L-Glutamine (R00253, EC 6.3.1.2). Catalysed by glutamine synthetase: glnA (ACETMN_09305), glnA (ACETMN_19135).
